miBC2022_Adlercreutzia_murintestinalis_DSM112345-draft (thh32/MiMiC2): L-leucine degradation I
Organism: an organism or community that the file does not name
4 reactions and 3 genes.

1. L-Leucine:2-oxoglutarate aminotransferase, EC 2.6.1.42
   2-Oxoglutarate + L-Leucine ⇌ L-Glutamate + 4MOP  (cytosol)
   Genes: NODE_21_length_39988_cov_15.439378_25423_26601 or NODE_25_length_22829_cov_17.002417_13605_14510

2. L-Valine:2-oxoglutarate aminotransferase, EC 2.6.1.42
   2-Oxoglutarate + L-Valine ⇌ L-Glutamate + 3-Methyl-2-oxobutanoate  (cytosol)
   Genes: NODE_21_length_39988_cov_15.439378_25423_26601 or NODE_25_length_22829_cov_17.002417_13605_14510

3. L-Isoleucine:2-oxoglutarate aminotransferase, EC 2.6.1.42
   2-Oxoglutarate + L-Isoleucine ⇌ L-Glutamate + 3MOP  (cytosol)
   Genes: NODE_21_length_39988_cov_15.439378_25423_26601 or NODE_25_length_22829_cov_17.002417_13605_14510

4. 3-Methylcrotonoyl-CoA:carbon-dioxide ligase (ADP-forming), EC 6.4.1.4
   ATP + H2CO3 + Dimethylacryloyl-CoA → H+ + ADP + Phosphate + 3-Methylglutaconyl-CoA  (cytosol)
   Genes: NODE_3_length_125687_cov_15.087445_96237_97583